Pathway: Biosynthesis of secondary metabolites - Spiroplasma alleghenense
KEGG pathway salx01110
Organism: Spiroplasma alleghenense (Prokaryotes > Bacteria > Mycoplasmatota > Spiroplasma)
Genes are placed on KEGG's reference pathway by orthology. The organism may not use every step.
Class: Pathway map

C5 isoprenoid biosynthesis, non-mevalonate pathway (module M00096, partly present):
1) D-Glyceraldehyde 3-phosphate + Pyruvate <=> 1-Deoxy-D-xylulose 5-phosphate. Pyruvate + D-Glyceraldehyde 3-phosphate <=> 1-Deoxy-D-xylulose 5-phosphate + CO2 (R05636, EC 2.2.1.7). Catalysed by 1-deoxy-D-xylulose-5-phosphate synthase: dxs (SALLE_v1c04970).
2) 1-Deoxy-D-xylulose 5-phosphate <=> 2-C-Methyl-D-erythritol 4-phosphate. 2-C-Methyl-D-erythritol 4-phosphate + NADP+ <=> 1-Deoxy-D-xylulose 5-phosphate + NADPH + H+ (R05688, EC 1.1.1.267). Catalysed by 1-deoxy-D-xylulose-5-phosphate reductoisomerase: dxr (SALLE_v1c05980).
3) 2-C-Methyl-D-erythritol 4-phosphate <=> 4-(Cytidine 5'-diphospho)-2-C-methyl-D-erythritol. 2-C-Methyl-D-erythritol 4-phosphate + CTP <=> 4-(Cytidine 5'-diphospho)-2-C-methyl-D-erythritol + Diphosphate (R05633, EC 2.7.7.60). Catalysed by 2-C-methyl-D-erythritol 4-phosphate cytidylyltransferase: ispD (SALLE_v1c00200).
4) 4-(Cytidine 5'-diphospho)-2-C-methyl-D-erythritol <=> 2-Phospho-4-(cytidine 5'-diphospho)-2-C-methyl-D-erythritol. 4-(Cytidine 5'-diphospho)-2-C-methyl-D-erythritol + ATP <=> 2-Phospho-4-(cytidine 5'-diphospho)-2-C-methyl-D-erythritol + ADP (R05634, EC 2.7.1.148). Catalysed by 4-diphosphocytidyl-2-C-methyl-D-erythritol kinase: ispE (SALLE_v1c11250).
5) 2-Phospho-4-(cytidine 5'-diphospho)-2-C-methyl-D-erythritol <=> 2-C-Methyl-D-erythritol 2,4-cyclodiphosphate. 2-Phospho-4-(cytidine 5'-diphospho)-2-C-methyl-D-erythritol <=> 2-C-Methyl-D-erythritol 2,4-cyclodiphosphate + CMP (R05637, EC 4.6.1.12). Catalysed by 2-C-methyl-D-erythritol 2,4-cyclodiphosphate synthase: ispF (SALLE_v1c02300).
6) 2-C-Methyl-D-erythritol 2,4-cyclodiphosphate <=> 1-Hydroxy-2-methyl-2-butenyl 4-diphosphate. 2-C-Methyl-D-erythritol 2,4-cyclodiphosphate + 2 Reduced ferredoxin <=> 1-Hydroxy-2-methyl-2-butenyl 4-diphosphate + H2O + 2 Oxidized ferredoxin (R08689, EC 1.17.7.1). Catalysed by (E)-4-hydroxy-3-methylbut-2-enyl-diphosphate synthase: ispG (SALLE_v1c07760). Alternatively: 1-Hydroxy-2-methyl-2-butenyl 4-diphosphate + H2O + Oxidized flavodoxin <=> 2-C-Methyl-D-erythritol 2,4-cyclodiphosphate + Reduced flavodoxin (R10859, EC 1.17.7.3). Catalysed by (E)-4-hydroxy-3-methylbut-2-enyl-diphosphate synthase: ispG.
7) 1-Hydroxy-2-methyl-2-butenyl 4-diphosphate <=> Isopentenyl diphosphate. 1-Hydroxy-2-methyl-2-butenyl 4-diphosphate + 2 Reduced ferredoxin + 2 H+ <=> Isopentenyl diphosphate + 2 Oxidized ferredoxin + H2O (R05884, EC 1.17.7.4). Catalysed by 4-hydroxy-3-methylbut-2-en-1-yl diphosphate reductase: ispH (SALLE_v1c04370).
8) Isopentenyl diphosphate <=> Dimethylallyl diphosphate. Reaction R01123. No gene is listed for this step.

Further reactions:
- Glycine <=> L-Serine. 5,10-Methylenetetrahydrofolate + Glycine + H2O <=> Tetrahydrofolate + L-Serine (R00945, EC 2.1.2.1). Catalysed by glycine hydroxymethyltransferase: glyA (SALLE_v1c00520).
- Glycine <=> Ammonia. Glycine + Tetrahydrofolate + NAD+ <=> 5,10-Methylenetetrahydrofolate + Ammonia + CO2 + NADH + H+ (R01221, EC 1.4.1.27). Catalysed by dihydrolipoyl dehydrogenase: pdhD (SALLE_v1c07560).
- 5-Amino-6-(5'-phospho-D-ribitylamino)uracil <=> 5-Amino-6-(1-D-ribitylamino)uracil. 5-Amino-6-(5'-phospho-D-ribitylamino)uracil + H2O <=> 5-Amino-6-(1-D-ribitylamino)uracil + Orthophosphate (R07280, EC 3.1.3.104). Catalysed by 5-amino-6-(5-phospho-D-ribitylamino)uracil phosphatase: SALLE_v1c03250.
- Riboflavin <=> FMN. ATP + Riboflavin <=> ADP + FMN (R00549, EC 2.7.1.26). Catalysed by riboflavin kinase / FMN adenylyltransferase: ribF (SALLE_v1c05040), ribC (SALLE_v1c05820).
- FMN <=> FAD. ATP + FMN <=> Diphosphate + FAD (R00161, EC 2.7.7.2). Catalysed by riboflavin kinase / FMN adenylyltransferase: ribF, ribC.
- D-Fructose 6-phosphate <=> D-Mannose 6-phosphate. D-Mannose 6-phosphate <=> D-Fructose 6-phosphate (R00772, EC 5.3.1.8). Catalysed by mannose-6-phosphate isomerase: manA (SALLE_v1c00980).
- Anthraniloyl-CoA <=> 2-Methylquinolin-4-ol. Anthraniloyl-CoA + 2 Malonyl-CoA <=> 2-Methylquinolin-4-ol + 3 CO2 + 3 CoA (R12049, EC 2.3.1.-). Catalysed by acyl carrier protein: acpP (SALLE_v1c07250).
- L-Methionine <=> S-Adenosyl-L-methionine. Orthophosphate + Diphosphate + S-Adenosyl-L-methionine <=> ATP + L-Methionine + H2O (R00177, EC 2.5.1.6). Catalysed by S-adenosylmethionine synthetase: metK (SALLE_v1c06600).
- Carbamoyl phosphate <=> L-Citrulline. Carbamoyl phosphate + L-Ornithine <=> Orthophosphate + L-Citrulline (R01398, EC 2.1.3.3). Catalysed by ornithine carbamoyltransferase: arcB (SALLE_v1c05210).
- L-Ornithine <=> D-Ornithine (R00672, EC 5.1.1.12). Catalysed by ornithine racemase: SALLE_v1c01320.
- trans,trans-Farnesyl diphosphate <=> di-trans,poly-cis-Undecaprenyl diphosphate. trans,trans-Farnesyl diphosphate + 8 Isopentenyl diphosphate <=> di-trans,poly-cis-Undecaprenyl diphosphate + 8 Diphosphate (R06447, EC 2.5.1.31). Catalysed by undecaprenyl diphosphate synthase: uppS (SALLE_v1c06000).
- cis-beta-D-Glucosyl-2-hydroxycinnamate <=> cis-2-Hydroxycinnamate. cis-beta-D-Glucosyl-2-hydroxycinnamate + H2O <=> cis-2-Hydroxycinnamate + D-Glucose (R04998, EC 3.2.1.21). Catalysed by beta-glucosidase: bglX (SALLE_v1c09870).
- Pyruvate <=> Phosphoenolpyruvate. ATP + Pyruvate <=> ADP + Phosphoenolpyruvate (R00200, EC 2.7.1.40). Catalysed by pyruvate kinase: pyk (SALLE_v1c01790), pyk (SALLE_v1c01850).
- Pyruvate <=> Acetyl-CoA. Pyruvate + CoA + NAD+ <=> Acetyl-CoA + CO2 + NADH + H+ (R00209, EC 1.2.1.104). Catalysed by pyruvate dehydrogenase E1 component subunit alpha: pdhA (SALLE_v1c07590); pyruvate dehydrogenase E1 component subunit beta: pdhB (SALLE_v1c07580); dihydrolipoyl dehydrogenase: pdhD; pyruvate dehydrogenase E2 component (dihydrolipoyllysine-residue acetyltransferase): pdhC (SALLE_v1c07570).
- Dimethylallyl diphosphate <=> tRNA containing 6-isopentenyladenosine. Dimethylallyl diphosphate + tRNA adenine <=> Diphosphate + tRNA containing 6-isopentenyladenosine (R01122, EC 2.5.1.75). Catalysed by tRNA dimethylallyltransferase: miaA (SALLE_v1c05770).
- Dimethylallyl diphosphate <=> 1-Hydroxy-2-methyl-2-butenyl 4-diphosphate. Dimethylallyl diphosphate + 2 Oxidized ferredoxin + H2O <=> 1-Hydroxy-2-methyl-2-butenyl 4-diphosphate + 2 Reduced ferredoxin + 2 H+ (R08210, EC 1.17.7.4). Catalysed by 4-hydroxy-3-methylbut-2-en-1-yl diphosphate reductase: ispH.
- 2-Oxoglutarate <=> Succinyl-CoA. 2-Oxoglutarate + CoA + NAD+ <=> Succinyl-CoA + CO2 + NADH + H+ (R08549, EC 1.2.1.105). Catalysed by dihydrolipoyl dehydrogenase: pdhD.
- 3-Phospho-D-glycerate <=> 3-Phospho-D-glyceroyl phosphate. ATP + 3-Phospho-D-glycerate <=> ADP + 3-Phospho-D-glyceroyl phosphate (R01512, EC 2.7.2.3). Catalysed by phosphoglycerate kinase: pgk (SALLE_v1c07040).
- L-Cystathionine <=> L-Homocysteine. L-Cystathionine + H2O <=> L-Homocysteine + Ammonia + Pyruvate (R01286, EC 4.4.1.13). Catalysed by cysteine-S-conjugate beta-lyase: patB (SALLE_v1c11110).
- 2-Phospho-D-glycerate <=> Phosphoenolpyruvate. 2-Phospho-D-glycerate <=> Phosphoenolpyruvate + H2O (R00658, EC 4.2.1.11). Catalysed by enolase 1/2/3: eno (SALLE_v1c01740).
- 2-Phospho-D-glycerate <=> 3-Phospho-D-glycerate (R01518, EC 5.4.2.12). Catalysed by 2,3-bisphosphoglycerate-independent phosphoglycerate mutase: pgm (SALLE_v1c01560).
- Ammonia <=> Carbamoyl phosphate. ATP + Ammonia + HCO3- <=> ADP + Carbamoyl phosphate + H2O (R00150, EC 2.7.2.2). Catalysed by carbamate kinase: arcC (SALLE_v1c05190).
- L-Proline <=> (S)-1-Pyrroline-5-carboxylate. L-Proline + NAD+ <=> (S)-1-Pyrroline-5-carboxylate + NADH + H+ (R01248, EC 1.5.1.2). Catalysed by pyrroline-5-carboxylate reductase: SALLE_v1c08010.
- L-Proline <=> (S)-1-Pyrroline-5-carboxylate. L-Proline + NADP+ <=> (S)-1-Pyrroline-5-carboxylate + NADPH + H+ (R01251, EC 1.5.1.2). Catalysed by pyrroline-5-carboxylate reductase: SALLE_v1c08010.
- ATP + Glycerol <=> ADP + sn-Glycerol 3-phosphate (R00847, EC 2.7.1.30). Catalysed by glycerol kinase: glpK (SALLE_v1c01930).
- Phosphatidate <=> CDP-diacylglycerol. CTP + Phosphatidate <=> Diphosphate + CDP-diacylglycerol (R01799, EC 2.7.7.41). Catalysed by phosphatidate cytidylyltransferase: cdsA (SALLE_v1c05990).
- Phosphatidate <=> 1-Acyl-sn-glycerol 3-phosphate. Phosphatidate + CoA <=> 1-Acyl-sn-glycerol 3-phosphate + Acyl-CoA (R02241, EC 2.3.1.51). Catalysed by 1-acyl-sn-glycerol-3-phosphate acyltransferase: plsC (SALLE_v1c06050).
- sn-Glycerol 3-phosphate <=> Glycerone phosphate. sn-Glycerol 3-phosphate + NAD+ <=> Glycerone phosphate + NADH + H+ (R00842, EC 1.1.1.94). Catalysed by glycerol-3-phosphate dehydrogenase (NAD(P)+): gpsA (SALLE_v1c07480).
- sn-Glycerol 3-phosphate <=> Glycerone phosphate. sn-Glycerol 3-phosphate + NADP+ <=> Glycerone phosphate + NADPH + H+ (R00844, EC 1.1.1.94). Catalysed by glycerol-3-phosphate dehydrogenase (NAD(P)+): gpsA.
- sn-Glycerol 3-phosphate <=> Glycerone phosphate. sn-Glycerol 3-phosphate + Oxygen <=> Glycerone phosphate + Hydrogen peroxide (R00846, EC 1.1.3.21). Catalysed by glycerol-3-phosphate oxidase: glpO (SALLE_v1c01920).
- sn-Glycerol 3-phosphate <=> 1-Acyl-sn-glycerol 3-phosphate. Acyl phosphate + sn-Glycerol 3-phosphate <=> 1-Acyl-sn-glycerol 3-phosphate + Orthophosphate (R12241, EC 2.3.1.275). Catalysed by acyl phosphate:glycerol-3-phosphate acyltransferase: plsY (SALLE_v1c05090).
- D-Ribulose 5-phosphate <=> D-Xylulose 5-phosphate (R01529, EC 5.1.3.1). Catalysed by ribulose-phosphate 3-epimerase: rpe (SALLE_v1c06770).
- D-Fructose 6-phosphate <=> D-Fructose 1,6-bisphosphate. ATP + D-Fructose 6-phosphate <=> ADP + D-Fructose 1,6-bisphosphate (R00756, EC 2.7.1.11). Catalysed by 6-phosphofructokinase 1: pfkA (SALLE_v1c01780).
- D-Fructose 1,6-bisphosphate <=> Glycerone phosphate + D-Glyceraldehyde 3-phosphate (R01068, EC 4.1.2.13). Catalysed by fructose-bisphosphate aldolase, class II: fbaA (SALLE_v1c02350), gatY (SALLE_v1c10480).
- D-Glyceraldehyde 3-phosphate <=> Glycerone phosphate (R01015, EC 5.3.1.1). Catalysed by triosephosphate isomerase (TIM): tpiA (SALLE_v1c01540).
- D-Glyceraldehyde 3-phosphate <=> 3-Phospho-D-glyceroyl phosphate. D-Glyceraldehyde 3-phosphate + Orthophosphate + NAD+ <=> 3-Phospho-D-glyceroyl phosphate + NADH + H+ (R01061, EC 1.2.1.12). Catalysed by glyceraldehyde 3-phosphate dehydrogenase (phosphorylating): gap (SALLE_v1c07050).
- D-Glyceraldehyde 3-phosphate + D-Fructose 6-phosphate <=> D-Erythrose 4-phosphate + D-Xylulose 5-phosphate. D-Fructose 6-phosphate + D-Glyceraldehyde 3-phosphate <=> D-Erythrose 4-phosphate + D-Xylulose 5-phosphate (R01067, EC 2.2.1.1). Catalysed by transketolase: tkt (SALLE_v1c05110).
- D-Glyceraldehyde 3-phosphate + Sedoheptulose 7-phosphate <=> D-Xylulose 5-phosphate + D-Ribose 5-phosphate. Sedoheptulose 7-phosphate + D-Glyceraldehyde 3-phosphate <=> D-Ribose 5-phosphate + D-Xylulose 5-phosphate (R01641, EC 2.2.1.1). Catalysed by transketolase: tkt.
- D-Ribose 5-phosphate <=> 5-Phospho-alpha-D-ribose 1-diphosphate. ATP + D-Ribose 5-phosphate <=> AMP + 5-Phospho-alpha-D-ribose 1-diphosphate (R01049, EC 2.7.6.1). Catalysed by ribose-phosphate pyrophosphokinase: prs (SALLE_v1c02180).
- D-Ribose 5-phosphate <=> D-Ribulose 5-phosphate (R01056, EC 5.3.1.6). Catalysed by ribose 5-phosphate isomerase B: rpiB (SALLE_v1c00510).
- 2-Oxoadipate <=> Glutaryl-CoA. 2-Oxoadipate + CoA + NAD+ <=> Glutaryl-CoA + CO2 + NADH + H+ (R01933, EC 1.2.1.-). Catalysed by dihydrolipoyl dehydrogenase: pdhD.
- L-Arginine <=> L-Citrulline. L-Arginine + H2O <=> L-Citrulline + Ammonia (R00552, EC 3.5.3.6). Catalysed by arginine deiminase: arcA (SALLE_v1c05220).
- D-Glucose 1-phosphate <=> alpha-D-Glucose 6-phosphate (R00959, EC 5.4.2.2). Catalysed by phosphoglucomutase: manB (SALLE_v1c03860).
- alpha-D-Glucose 6-phosphate <=> beta-D-Glucose 6-phosphate (R02739, EC 5.3.1.9). Catalysed by glucose-6-phosphate isomerase: pgi (SALLE_v1c06440).
- alpha-D-Glucose 6-phosphate <=> beta-D-Fructose 6-phosphate (R02740, EC 5.3.1.9). Catalysed by glucose-6-phosphate isomerase: pgi.
- alpha-D-Glucose 6-phosphate <=> D-Fructose 6-phosphate (R13199, EC 5.3.1.9). Catalysed by glucose-6-phosphate isomerase: pgi.
- D-Glucose 1-phosphate <=> D-Glucose 6-phosphate (R08639, EC 5.4.2.2). Catalysed by phosphoglucomutase: manB.
- D-Glucose 6-phosphate <=> D-Glucose. ATP + D-Glucose <=> ADP + D-Glucose 6-phosphate (R00299, EC 2.7.1.2). Catalysed by glucokinase: glk (SALLE_v1c05130).
- D-Glucose 6-phosphate <=> D-Fructose 6-phosphate (R00771, EC 5.3.1.9). Catalysed by glucose-6-phosphate isomerase: pgi.
- myo-Inositol <=> 2,4,6/3,5-Pentahydroxycyclohexanone. myo-Inositol + NAD+ <=> 2,4,6/3,5-Pentahydroxycyclohexanone + NADH + H+ (R01183, EC 1.1.1.18). Catalysed by myo-inositol 2-dehydrogenase / D-chiro-inositol 1-dehydrogenase: iolG (SALLE_v1c04700).
- Aminofructose 6-phosphate <=> Iminoerythrose 4-phosphate. Aminofructose 6-phosphate + D-Ribose 5-phosphate <=> Iminoerythrose 4-phosphate + Sedoheptulose 7-phosphate (R06590, EC 2.2.1.1). Catalysed by transketolase: tkt.
- AMP <=> ADP. ATP + AMP <=> 2 ADP (R00127, EC 2.7.4.3). Catalysed by adenylate kinase: adk (SALLE_v1c03540).
- IMP <=> Xanthosine 5'-phosphate. IMP + NAD+ + H2O <=> Xanthosine 5'-phosphate + NADH + H+ (R01130, EC 1.1.1.205). Catalysed by IMP dehydrogenase: guaB (SALLE_v1c07730).
- Xanthosine 5'-phosphate <=> Xanthine. Xanthosine 5'-phosphate + Diphosphate <=> Xanthine + 5-Phospho-alpha-D-ribose 1-diphosphate (R02142, EC 2.4.2.8). Catalysed by hypoxanthine phosphoribosyltransferase: hprT (SALLE_v1c01770), hprT (SALLE_v1c02220).
- Xanthosine <=> Xanthine. Xanthosine + Orthophosphate <=> Xanthine + alpha-D-Ribose 1-phosphate (R02297, EC 2.4.2.1). Catalysed by purine-nucleoside phosphorylase: deoD (SALLE_v1c00950).
- L-Asparagine <=> L-Aspartate. ATP + L-Aspartate + Ammonia <=> AMP + Diphosphate + L-Asparagine (R00483, EC 6.3.1.1). Catalysed by aspartate--ammonia ligase: asnA (SALLE_v1c00190).
- (S)-Lactate <=> Pyruvate. (S)-Lactate + NAD+ <=> Pyruvate + NADH + H+ (R00703, EC 1.1.1.27). Catalysed by L-lactate dehydrogenase: ldh (SALLE_v1c05290).
- beta-D-Glucose <=> beta-D-Glucose 6-phosphate. ATP + beta-D-Glucose <=> ADP + beta-D-Glucose 6-phosphate (R01600, EC 2.7.1.2). Catalysed by glucokinase: glk.
- Apo-[acyl-carrier protein] <=> Acyl-carrier protein. CoA + Apo-[acyl-carrier protein] <=> Adenosine 3',5'-bisphosphate + Acyl-carrier protein (R01625, EC 2.7.8.7). Catalysed by holo-[acyl-carrier protein] synthase: acpS (SALLE_v1c06080).
- alpha-D-Glucose <=> alpha-D-Glucose 6-phosphate. ATP + alpha-D-Glucose <=> ADP + alpha-D-Glucose 6-phosphate (R01786, EC 2.7.1.2). Catalysed by glucokinase: glk.
- Prunasin <=> Mandelonitrile. Prunasin + H2O <=> Mandelonitrile + D-Glucose (R02558, EC 3.2.1.21). Catalysed by beta-glucosidase: bglX.
- Prunasin <=> Amygdalin. Prunasin + D-Glucose <=> Amygdalin + H2O (R02985, EC 3.2.1.21). Catalysed by beta-glucosidase: bglX.
- 1-(5'-Phosphoribosyl)-5-amino-4-(N-succinocarboxamide)-imidazole <=> 1-(5'-Phosphoribosyl)-5-amino-4-imidazolecarboxamide. 1-(5'-Phosphoribosyl)-5-amino-4-(N-succinocarboxamide)-imidazole <=> Fumarate + 1-(5'-Phosphoribosyl)-5-amino-4-imidazolecarboxamide (R04559, EC 4.3.2.2). Catalysed by adenylosuccinate lyase: purB (SALLE_v1c02210).
- Links Sinigrin and Sinigrin-6-phosphate. Sinigrin + Protein N(pi)-phospho-L-histidine <=> Sinigrin-6-phosphate + Protein histidine (R13791, EC 2.7.1.-). Catalysed by beta-glucoside PTS system EIICBA component: SALLE_v1c08800, bglP (SALLE_v1c09180), SALLE_v1c09730, SALLE_v1c09930.
- D-Fructose <=> D-Fructose 6-phosphate. ATP + D-Fructose <=> ADP + D-Fructose 6-phosphate (R00760, EC 2.7.1.4). Catalysed by fructokinase: scrK (SALLE_v1c11140).
- Sucrose <=> D-Fructose. Sucrose + H2O <=> D-Fructose + D-Glucose (R00801, EC 3.2.1.26). Catalysed by beta-fructofuranosidase: scrB (SALLE_v1c11150).
- Enzyme N6-(dihydrolipoyl)lysine + NAD+ <=> Enzyme N6-(lipoyl)lysine + NADH + H+ (R07618, EC 1.8.1.4). Catalysed by dihydrolipoyl dehydrogenase: pdhD.
- Sinigrin-6-phosphate + H2O <=> Allyl isothiocyanate + Sulfate + D-Glucose 6-phosphate (R13792, EC 3.2.1.86). Catalysed by 6-phospho-beta-glucosidase: bglA (SALLE_v1c01400), bglA (SALLE_v1c02070), bglA (SALLE_v1c03000), bglA (SALLE_v1c08790), bglA (SALLE_v1c09160), bglA (SALLE_v1c09190), bglA (SALLE_v1c09290), bglA (SALLE_v1c09640), bglA (SALLE_v1c09690), bglA (SALLE_v1c09890), bglA (SALLE_v1c09920), bglA (SALLE_v1c10070), bglA (SALLE_v1c10100).

Other genes on the map:
- plsX (SALLE_v1c06720): glycerol-3-phosphate acyltransferase PlsX [K03621; EC 2.3.1.274]
